# De Novo Triacylglycerol Biosynthesis TG(10:0/a-21:0/i-16:0) (SMP0105119, PW106160)

Organism: Rattus norvegicus
Category: Metabolic

## Description
A triglyceride (TG, triacylglycerol, TAG, or triacylglyceride) is an ester derived from glycerol and three fatty acids. Triglycerides are the main constituents of body fat in humans and other animals, as well as vegetable fat. They are also present in the blood to enable the bidirectional transference of adipose fat and blood glucose from the liver, and are a major component of human skin oils (Wikipedia). De novo biosynthesis of triglycerides is also known as the phosphatidic acid pathway, and it is mainly associated with the liver and adipose tissue. All membrane-localized enzymes are coloured dark green in the image. First, dihydroxyacetone phosphate (or glycerone phosphate) from glycolysis is used by the cytosolic enzyme glycerol-3-phosphate dehydrogenase [NAD(+)] to synthesize sn-glycerol 3-phosphate. Second, the mitochondrial outer membrane enzyme glycerol-3-phosphate acyltransferase esterifies an acyl-group to the sn-1 position of sn-glycerol 3-phosphate to form 1-acyl-sn-glycerol 3-phosphate (lysophosphatidic acid or LPA). The next three steps are localized to the endoplasmic reticulum membrane. The enzyme 1-acyl-sn-glycerol-3-phosphate acyltransferase converts LPA into phosphatidic acid (1,2-diacyl-sn-glycerol 3-phosphate) by esterifying an acyl-group to the sn-2 position of the glycerol backbone. Next, magnesium-dependent phosphatidate phosphatase catalyzes the conversion of phosphatidic acid into diacylglycerol. Last, the enzyme diacylglycerol O-acyltransferase synthesizes triacylglycerol from diacylglycerol and a fatty acyl-CoA.

## Reactions
1. NADH + Dihydroxyacetone phosphate + Hydrogen Ion => NAD + Glycerol 3-phosphate; enzyme: Glycerol-3-phosphate dehydrogenase [NAD(+)], cytoplasmic (Gpd1l)
2. Decanoyl-CoA + Glycerol 3-phosphate => Coenzyme A + LPA(10:0/0:0); enzyme: Glycerol-3-phosphate acyltransferase 2, mitochondrial (Gpat2)
3. Transport: LPA(10:0/0:0) [Mitochondrial Outer Membrane] => LPA(10:0/0:0) [Endoplasmic Reticulum Membrane]
4. Anteisoheneicosanoyl-CoA + LPA(10:0/0:0) => Coenzyme A + PA(10:0/a-21:0); enzyme: 1-acylglycerol-3-phosphate O-acyltransferase 1
5. Water + PA(10:0/a-21:0) => DG(10:0/a-21:0/0:0) + Phosphate; enzyme: Lipin 2
6. Isohexadecanoyl-CoA + DG(10:0/a-21:0/0:0) => Coenzyme A + TG(10:0/a-21:0/i-16:0); enzyme: Diacylglycerol O-acyltransferase (Dgat1)

## Linked pathways
Glycolysis via Dihydroxyacetone phosphate

## Proteins
Glycerol-3-phosphate dehydrogenase [NAD(+)] (Gpd1l, D3ZAP9); Glycerol-3-phosphate acyltransferase 2, mitochondrial (Gpat2, D3ZI76); 1-acylglycerol-3-phosphate O-acyltransferase 1; Lipin 2; Diacylglycerol O-acyltransferase 1 (Dgat1, Q9ERM3)

## Metabolites
Anteisoheneicosanoyl-CoA; Coenzyme A; DG(10:0/a-21:0/0:0); Decanoyl-CoA; Dihydroxyacetone phosphate; Glycerol 3-phosphate; Hydrogen Ion; Isohexadecanoyl-CoA; LPA(10:0/0:0); NAD; NADH; PA(10:0/a-21:0); Phosphate; TG(10:0/a-21:0/i-16:0); Water